Cardiolipin Biosynthesis CL(18:2(9Z,12Z)/20:3(11Z,14Z,17Z)/16:0/20:3(11Z,14Z,17Z)) (SMP0218137)

Organism: Homo sapiens
Category: Metabolite Pathway / Metabolic

Summary
Cardiolipin (CL) is an important component of the inner mitochondrial membrane where it constitutes about 20% of the total lipid composition. It is essential for the optimal function of numerous enzymes that are involved in mitochondrial energy metabolism (Wikipedia). Cardiolipin biosynthesis occurs mainly in the mitochondria, but there also exists an alternative synthesis route for CDP-diacylglycerol that takes place in the endoplasmic reticulum. This second route may supplement this pathway. All membrane-localized enzymes are coloured dark green in the image. First, dihydroxyacetone phosphate (or glycerone phosphate) from glycolysis is used by the cytosolic enzyme glycerol-3-phosphate dehydrogenase [NAD(+)] to synthesize sn-glycerol 3-phosphate. Second, the mitochondrial outer membrane enzyme glycerol-3-phosphate acyltransferase esterifies an acyl-group to the sn-1 position of sn-glycerol 3-phosphate to form 1-acyl-sn-glycerol 3-phosphate (lysophosphatidic acid or LPA). Third, the enzyme 1-acyl-sn-glycerol-3-phosphate acyltransferase converts LPA into phosphatidic acid (PA or 1,2-diacyl-sn-glycerol 3-phosphate) by esterifying an acyl-group to the sn-2 position of the glycerol backbone. PA is then transferred to the inner mitochondrial membrane to continue cardiolipin synthesis. Fourth, magnesium-dependent phosphatidate cytidylyltransferase catalyzes the conversion of PA into CDP-diacylglycerol. Fifth, CDP-diacylglycerol--glycerol-3-phosphate 3-phosphatidyltransferase synthesizes phosphatidylglycerophosphate (PGP). Sixth, phosphatidylglycerophosphatase and protein-tyrosine phosphatase dephosphorylates PGP to form phosphatidylglycerol (PG). Last, cardiolipin synthase catalyzes the synthesis of cardiolipin by transferring a phosphatidyl group from a second CDP-diacylglycerol to PG. It requires a divalent metal cation cofactor.

References
PMID 16678169, PMID 21173190, PMID 22409430, PMID 18238778, PMID 16460752, PMID 24549054, PMID 7772607, PMID 14702039, PMID 17974005